One subsystem of The Consensus Genome-Scale Metabolic Model of Yeast (hongzhonglu/digital_cell_course), a genome-scale metabolic model of Saccharomyces cerevisiae S288C: 161 reactions and 22 genes.

reaction | equation | compartment | EC | gene rule | PMID
choline kinase | ATP + choline => ADP + choline phosphate + H+ | cytoplasm | 2.7.1.32 | CKI1 | 10329685
ethanolamine kinase | ATP + ethanolamine => ADP + H+ + O-phosphoethanolamine | cytoplasm | 2.7.1.32, 2.7.1.82 | EKI1 or CKI1 | 9506987
phosphoethanolamine cytidyltransferase | CTP + H+ + O-phosphoethanolamine => CDP-ethanolamine + diphosphate | cytoplasm | 2.7.7.14 | ECT1 | -
glycerol-3-phosphate dehydrogenase (NAD) | dihydroxyacetone phosphate + H+ + NADH => glycerol 3-phosphate + NAD | cytoplasm | 1.1.1.8 | GPD1 or GPD2 | 8196651
acyl dhap reductase (16:0), ER membrane | H+ + NADPH + acylglycerone phosphate (16:0) => NADP(+) + 1-acyl-sn-glycerol 3-phosphate (16:0) | endoplasmic reticulum membrane | 1.1.1.101 | AYR1 | 22345606
acyl dhap reductase (16:1), ER membrane | H+ + NADPH + acylglycerone phosphate (16:1) => NADP(+) + 1-acyl-sn-glycerol 3-phosphate (16:1) | endoplasmic reticulum membrane | 1.1.1.101 | AYR1 | 22345606
acyl dhap reductase (18:0), ER membrane | H+ + NADPH + acylglycerone phosphate (18:0) => NADP(+) + 1-acyl-sn-glycerol 3-phosphate (18:0) | endoplasmic reticulum membrane | 1.1.1.101 | AYR1 | 22345606
acyl dhap reductase (18:1), ER membrane | H+ + NADPH + acylglycerone phosphate (18:1) => NADP(+) + 1-acyl-sn-glycerol 3-phosphate (18:1) | endoplasmic reticulum membrane | 1.1.1.101 | AYR1 | 22345606
acyl dhap reductase (16:0), lipid particle | H+ + acylglycerone phosphate (16:0) + NADPH => 1-acyl-sn-glycerol 3-phosphate (16:0) + NADP(+) | lipid particle | 1.1.1.101 | AYR1 | 22345606
acyl dhap reductase (16:1), lipid particle | H+ + acylglycerone phosphate (16:1) + NADPH => 1-acyl-sn-glycerol 3-phosphate (16:1) + NADP(+) | lipid particle | 1.1.1.101 | AYR1 | 22345606
acyl dhap reductase (18:0), lipid particle | H+ + acylglycerone phosphate (18:0) + NADPH => 1-acyl-sn-glycerol 3-phosphate (18:0) + NADP(+) | lipid particle | 1.1.1.101 | AYR1 | 22345606
acyl dhap reductase (18:1), lipid particle | H+ + acylglycerone phosphate (18:1) + NADPH => 1-acyl-sn-glycerol 3-phosphate (18:1) + NADP(+) | lipid particle | 1.1.1.101 | AYR1 | 22345606
CDP-diacylglycerol synthase (1-16:0, 2-16:1), ER membrane | H+ + phosphatidate (1-16:0, 2-16:1) + CTP <=> diphosphate + CDP-diacylglycerol (1-16:0, 2-16:1) | endoplasmic reticulum membrane | 2.7.7.41 | CDS1 | 22345606
PS synthase (1-16:0, 2-16:1), ER membrane | CDP-diacylglycerol (1-16:0, 2-16:1) + L-serine => 2 H+ + CMP + phosphatidyl-L-serine (1-16:0, 2-16:1) | endoplasmic reticulum membrane | 2.7.8.8 | CHO1 | 22345606
CDP-diacylglycerol synthase (1-16:1, 2-16:1), ER membrane | H+ + phosphatidate (1-16:1, 2-16:1) + CTP <=> diphosphate + CDP-diacylglycerol (1-16:1, 2-16:1) | endoplasmic reticulum membrane | 2.7.7.41 | CDS1 | 22345606
PS synthase (1-16:1, 2-16:1), ER membrane | CDP-diacylglycerol (1-16:1, 2-16:1) + L-serine => 2 H+ + CMP + phosphatidyl-L-serine (1-16:1, 2-16:1) | endoplasmic reticulum membrane | 2.7.8.8 | CHO1 | 22345606
CDP-diacylglycerol synthase (1-18:0, 2-16:1), ER membrane | H+ + phosphatidate (1-18:0, 2-16:1) + CTP <=> diphosphate + CDP-diacylglycerol (1-18:0, 2-16:1) | endoplasmic reticulum membrane | 2.7.7.41 | CDS1 | 22345606
PS synthase (1-18:0, 2-16:1), ER membrane | CDP-diacylglycerol (1-18:0, 2-16:1) + L-serine => 2 H+ + CMP + phosphatidyl-L-serine (1-18:0, 2-16:1) | endoplasmic reticulum membrane | 2.7.8.8 | CHO1 | 22345606
CDP-diacylglycerol synthase (1-18:1, 2-16:1), ER membrane | H+ + phosphatidate (1-18:1, 2-16:1) + CTP <=> diphosphate + CDP-diacylglycerol (1-18:1, 2-16:1) | endoplasmic reticulum membrane | 2.7.7.41 | CDS1 | 22345606
PS synthase (1-18:1, 2-16:1), ER membrane | CDP-diacylglycerol (1-18:1, 2-16:1) + L-serine => 2 H+ + CMP + phosphatidyl-L-serine (1-18:1, 2-16:1) | endoplasmic reticulum membrane | 2.7.8.8 | CHO1 | 22345606
CDP-diacylglycerol synthase (1-16:0, 2-18:1), ER membrane | H+ + phosphatidate (1-16:0, 2-18:1) + CTP <=> diphosphate + CDP-diacylglycerol (1-16:0, 2-18:1) | endoplasmic reticulum membrane | 2.7.7.41 | CDS1 | 22345606
PS synthase (1-16:0, 2-18:1), ER membrane | CDP-diacylglycerol (1-16:0, 2-18:1) + L-serine => 2 H+ + CMP + phosphatidyl-L-serine (1-16:0, 2-18:1) | endoplasmic reticulum membrane | 2.7.8.8 | CHO1 | 22345606
CDP-diacylglycerol synthase (1-16:1, 2-18:1), ER membrane | H+ + phosphatidate (1-16:1, 2-18:1) + CTP <=> diphosphate + CDP-diacylglycerol (1-16:1, 2-18:1) | endoplasmic reticulum membrane | 2.7.7.41 | CDS1 | 22345606
PS synthase (1-16:1, 2-18:1), ER membrane | CDP-diacylglycerol (1-16:1, 2-18:1) + L-serine => 2 H+ + CMP + phosphatidyl-L-serine (1-16:1, 2-18:1) | endoplasmic reticulum membrane | 2.7.8.8 | CHO1 | 22345606
CDP-diacylglycerol synthase (1-18:0, 2-18:1), ER membrane | H+ + phosphatidate (1-18:0, 2-18:1) + CTP <=> diphosphate + CDP-diacylglycerol (1-18:0, 2-18:1) | endoplasmic reticulum membrane | 2.7.7.41 | CDS1 | 22345606
PS synthase (1-18:0, 2-18:1), ER membrane | CDP-diacylglycerol (1-18:0, 2-18:1) + L-serine => 2 H+ + CMP + phosphatidyl-L-serine (1-18:0, 2-18:1) | endoplasmic reticulum membrane | 2.7.8.8 | CHO1 | 22345606
CDP-diacylglycerol synthase (1-18:1, 2-18:1), ER membrane | H+ + phosphatidate (1-18:1, 2-18:1) + CTP <=> diphosphate + CDP-diacylglycerol (1-18:1, 2-18:1) | endoplasmic reticulum membrane | 2.7.7.41 | CDS1 | 22345606
PS synthase (1-18:1, 2-18:1), ER membrane | CDP-diacylglycerol (1-18:1, 2-18:1) + L-serine => 2 H+ + CMP + phosphatidyl-L-serine (1-18:1, 2-18:1) | endoplasmic reticulum membrane | 2.7.8.8 | CHO1 | 22345606
CDP-diacylglycerol synthase (1-16:0, 2-16:1), mitochondrial membrane | phosphatidate (1-16:0, 2-16:1) + CTP + H+ <=> diphosphate + CDP-diacylglycerol (1-16:0, 2-16:1) | mitochondrial membrane | 2.7.7.41 | CDS1 | 22345606
CDP-diacylglycerol synthase (1-16:1, 2-16:1), mitochondrial membrane | CTP + H+ + phosphatidate (1-16:1, 2-16:1) <=> diphosphate + CDP-diacylglycerol (1-16:1, 2-16:1) | mitochondrial membrane | 2.7.7.41 | CDS1 | 22345606
CDP-diacylglycerol synthase (1-18:0, 2-16:1), mitochondrial membrane | CTP + H+ + phosphatidate (1-18:0, 2-16:1) <=> diphosphate + CDP-diacylglycerol (1-18:0, 2-16:1) | mitochondrial membrane | 2.7.7.41 | CDS1 | 22345606
CDP-diacylglycerol synthase (1-18:1, 2-16:1), mitochondrial membrane | CTP + H+ + phosphatidate (1-18:1, 2-16:1) <=> diphosphate + CDP-diacylglycerol (1-18:1, 2-16:1) | mitochondrial membrane | 2.7.7.41 | CDS1 | 22345606
CDP-diacylglycerol synthase (1-16:0, 2-18:1), mitochondrial membrane | CTP + H+ + phosphatidate (1-16:0, 2-18:1) <=> diphosphate + CDP-diacylglycerol (1-16:0, 2-18:1) | mitochondrial membrane | 2.7.7.41 | CDS1 | 22345606
CDP-diacylglycerol synthase (1-16:1, 2-18:1), mitochondrial membrane | CTP + H+ + phosphatidate (1-16:1, 2-18:1) <=> diphosphate + CDP-diacylglycerol (1-16:1, 2-18:1) | mitochondrial membrane | 2.7.7.41 | CDS1 | 22345606
lysoPI acyltransferase (1-18:0, 2-16:1), ER membrane | stearoyl-CoA + sn-2-acyl-1-lysophosphatidylinositol (16:1) <=> CoA + 1-phosphatidyl-1D-myo-inositol (1-18:0, 2-16:1) | endoplasmic reticulum membrane | 2.3.-.- | CST26 | 22345606
lysoPI acyltransferase (1-18:0, 2-18:1), ER membrane | stearoyl-CoA + sn-2-acyl-1-lysophosphatidylinositol (18:1) <=> CoA + 1-phosphatidyl-1D-myo-inositol (1-18:0, 2-18:1) | endoplasmic reticulum membrane | 2.3.-.- | CST26 | 22345606
PS decarboxylase (1-16:0, 2-16:1), mitochondrial membrane | phosphatidyl-L-serine (1-16:0, 2-16:1) => CO2 + phosphatidylethanolamine (1-16:0, 2-16:1) | mitochondrial membrane | 4.1.1.65 | PSD1 | 22345606
PS decarboxylase (1-16:1, 2-16:1), mitochondrial membrane | phosphatidyl-L-serine (1-16:1, 2-16:1) => CO2 + phosphatidylethanolamine (1-16:1, 2-16:1) | mitochondrial membrane | 4.1.1.65 | PSD1 | 22345606
PS decarboxylase (1-18:0, 2-16:1), mitochondrial membrane | phosphatidyl-L-serine (1-18:0, 2-16:1) => CO2 + phosphatidylethanolamine (1-18:0, 2-16:1) | mitochondrial membrane | 4.1.1.65 | PSD1 | 22345606
PS decarboxylase (1-18:1, 2-16:1), mitochondrial membrane | phosphatidyl-L-serine (1-18:1, 2-16:1) => CO2 + phosphatidylethanolamine (1-18:1, 2-16:1) | mitochondrial membrane | 4.1.1.65 | PSD1 | 22345606
PS decarboxylase (1-16:0, 2-18:1), mitochondrial membrane | phosphatidyl-L-serine (1-16:0, 2-18:1) => CO2 + phosphatidylethanolamine (1-16:0, 2-18:1) | mitochondrial membrane | 4.1.1.65 | PSD1 | 22345606
PS decarboxylase (1-16:1, 2-18:1), mitochondrial membrane | phosphatidyl-L-serine (1-16:1, 2-18:1) => CO2 + phosphatidylethanolamine (1-16:1, 2-18:1) | mitochondrial membrane | 4.1.1.65 | PSD1 | 22345606
PS decarboxylase (1-18:0, 2-18:1), mitochondrial membrane | phosphatidyl-L-serine (1-18:0, 2-18:1) => CO2 + phosphatidylethanolamine (1-18:0, 2-18:1) | mitochondrial membrane | 4.1.1.65 | PSD1 | 22345606
PS decarboxylase (1-18:1, 2-18:1), mitochondrial membrane | phosphatidyl-L-serine (1-18:1, 2-18:1) => CO2 + phosphatidylethanolamine (1-18:1, 2-18:1) | mitochondrial membrane | 4.1.1.65 | PSD1 | 22345606
PS decarboxylase (1-16:0, 2-16:1), Golgi membrane | phosphatidyl-L-serine (1-16:0, 2-16:1) => CO2 + phosphatidylethanolamine (1-16:0, 2-16:1) | Golgi membrane | 4.1.1.65 | PSD2 | 22345606
PS decarboxylase (1-16:1, 2-16:1), Golgi membrane | phosphatidyl-L-serine (1-16:1, 2-16:1) => CO2 + phosphatidylethanolamine (1-16:1, 2-16:1) | Golgi membrane | 4.1.1.65 | PSD2 | 22345606
PS decarboxylase (1-18:0, 2-16:1), Golgi membrane | phosphatidyl-L-serine (1-18:0, 2-16:1) => CO2 + phosphatidylethanolamine (1-18:0, 2-16:1) | Golgi membrane | 4.1.1.65 | PSD2 | 22345606
PS decarboxylase (1-18:1, 2-16:1), Golgi membrane | phosphatidyl-L-serine (1-18:1, 2-16:1) => CO2 + phosphatidylethanolamine (1-18:1, 2-16:1) | Golgi membrane | 4.1.1.65 | PSD2 | 22345606
PS decarboxylase (1-16:0, 2-18:1), Golgi membrane | phosphatidyl-L-serine (1-16:0, 2-18:1) => CO2 + phosphatidylethanolamine (1-16:0, 2-18:1) | Golgi membrane | 4.1.1.65 | PSD2 | 22345606
PS decarboxylase (1-16:1, 2-18:1), Golgi membrane | phosphatidyl-L-serine (1-16:1, 2-18:1) => CO2 + phosphatidylethanolamine (1-16:1, 2-18:1) | Golgi membrane | 4.1.1.65 | PSD2 | 22345606
PS decarboxylase (1-18:0, 2-18:1), Golgi membrane | phosphatidyl-L-serine (1-18:0, 2-18:1) => CO2 + phosphatidylethanolamine (1-18:0, 2-18:1) | Golgi membrane | 4.1.1.65 | PSD2 | 22345606
PS decarboxylase (1-18:1, 2-18:1), Golgi membrane | phosphatidyl-L-serine (1-18:1, 2-18:1) => CO2 + phosphatidylethanolamine (1-18:1, 2-18:1) | Golgi membrane | 4.1.1.65 | PSD2 | 22345606
PS decarboxylase (1-16:0, 2-16:1), vacuolar membrane | phosphatidyl-L-serine (1-16:0, 2-16:1) => CO2 + phosphatidylethanolamine (1-16:0, 2-16:1) | vacuolar membrane | 4.1.1.65 | PSD2 | 22345606
PS decarboxylase (1-16:1, 2-16:1), vacuolar membrane | phosphatidyl-L-serine (1-16:1, 2-16:1) => CO2 + phosphatidylethanolamine (1-16:1, 2-16:1) | vacuolar membrane | 4.1.1.65 | PSD2 | 22345606
PS decarboxylase (1-18:0, 2-16:1), vacuolar membrane | phosphatidyl-L-serine (1-18:0, 2-16:1) => CO2 + phosphatidylethanolamine (1-18:0, 2-16:1) | vacuolar membrane | 4.1.1.65 | PSD2 | 22345606
PS decarboxylase (1-18:1, 2-16:1), vacuolar membrane | phosphatidyl-L-serine (1-18:1, 2-16:1) => CO2 + phosphatidylethanolamine (1-18:1, 2-16:1) | vacuolar membrane | 4.1.1.65 | PSD2 | 22345606
PS decarboxylase (1-16:0, 2-18:1), vacuolar membrane | phosphatidyl-L-serine (1-16:0, 2-18:1) => CO2 + phosphatidylethanolamine (1-16:0, 2-18:1) | vacuolar membrane | 4.1.1.65 | PSD2 | 22345606
PS decarboxylase (1-16:1, 2-18:1), vacuolar membrane | phosphatidyl-L-serine (1-16:1, 2-18:1) => CO2 + phosphatidylethanolamine (1-16:1, 2-18:1) | vacuolar membrane | 4.1.1.65 | PSD2 | 22345606
PS decarboxylase (1-18:0, 2-18:1), vacuolar membrane | phosphatidyl-L-serine (1-18:0, 2-18:1) => CO2 + phosphatidylethanolamine (1-18:0, 2-18:1) | vacuolar membrane | 4.1.1.65 | PSD2 | 22345606
PS decarboxylase (1-18:1, 2-18:1), vacuolar membrane | phosphatidyl-L-serine (1-18:1, 2-18:1) => CO2 + phosphatidylethanolamine (1-18:1, 2-18:1) | vacuolar membrane | 4.1.1.65 | PSD2 | 22345606
PE methyltransferase (1-16:0, 2-16:1), ER membrane | phosphatidylethanolamine (1-16:0, 2-16:1) + S-adenosyl-L-methionine => H+ + S-adenosyl-L-homocysteine + phosphatidyl-N-methylethanolamine (1-16:0, 2-16:1) | endoplasmic reticulum membrane | 2.1.1.17, 2.1.1.71 | CHO2 or OPI3 | 22345606
phosphatidyl-N-methylethanolamine methyltransferase (1-16:0, 2-16:1), ER membrane | S-adenosyl-L-methionine + phosphatidyl-N-methylethanolamine (1-16:0, 2-16:1) => H+ + S-adenosyl-L-homocysteine + phosphatidyl-N,N-dimethylethanolamine (1-16:0, 2-16:1) | endoplasmic reticulum membrane | 2.1.1.17, 2.1.1.71 | OPI3 | 22345606
phosphatidyl-N,N-dimethylethanolamine methyltransferase (1-16:0, 2-16:1), ER membrane | S-adenosyl-L-methionine + phosphatidyl-N,N-dimethylethanolamine (1-16:0, 2-16:1) => H+ + S-adenosyl-L-homocysteine + phosphatidylcholine (1-16:0, 2-16:1) | endoplasmic reticulum membrane | 2.1.1.17, 2.1.1.71 | OPI3 | 22345606
PC phospholipase B (1-16:0, 2-16:1), ER membrane | H2O + phosphatidylcholine (1-16:0, 2-16:1) => H+ + palmitoleate + 1-acylglycerophosphocholine (16:0) | endoplasmic reticulum membrane | 3.1.1.5 | NTE1 | 22345606
LPC phospholipase B (16:0), ER membrane | H2O + 1-acylglycerophosphocholine (16:0) => H+ + palmitate + sn-glycero-3-phosphocholine | endoplasmic reticulum membrane | 3.1.1.5 | NTE1 | 22345606
PE methyltransferase (1-16:1, 2-16:1), ER membrane | S-adenosyl-L-methionine + phosphatidylethanolamine (1-16:1, 2-16:1) => H+ + S-adenosyl-L-homocysteine + phosphatidyl-N-methylethanolamine (1-16:1, 2-16:1) | endoplasmic reticulum membrane | 2.1.1.17, 2.1.1.71 | CHO2 or OPI3 | 22345606
phosphatidyl-N-methylethanolamine methyltransferase (1-16:1, 2-16:1), ER membrane | S-adenosyl-L-methionine + phosphatidyl-N-methylethanolamine (1-16:1, 2-16:1) => H+ + S-adenosyl-L-homocysteine + phosphatidyl-N,N-dimethylethanolamine (1-16:1, 2-16:1) | endoplasmic reticulum membrane | 2.1.1.17, 2.1.1.71 | OPI3 | 22345606
phosphatidyl-N,N-dimethylethanolamine methyltransferase (1-16:1, 2-16:1), ER membrane | S-adenosyl-L-methionine + phosphatidyl-N,N-dimethylethanolamine (1-16:1, 2-16:1) => H+ + S-adenosyl-L-homocysteine + phosphatidylcholine (1-16:1, 2-16:1) | endoplasmic reticulum membrane | 2.1.1.17, 2.1.1.71 | OPI3 | 22345606
PC phospholipase B (1-16:1, 2-16:1), ER membrane | H2O + phosphatidylcholine (1-16:1, 2-16:1) => H+ + palmitoleate + 1-acylglycerophosphocholine (16:1) | endoplasmic reticulum membrane | 3.1.1.5 | NTE1 | 22345606
LPC phospholipase B (16:1), ER membrane | H2O + 1-acylglycerophosphocholine (16:1) => H+ + palmitoleate + sn-glycero-3-phosphocholine | endoplasmic reticulum membrane | 3.1.1.5 | NTE1 | 22345606
PE methyltransferase (1-18:0, 2-16:1), ER membrane | S-adenosyl-L-methionine + phosphatidylethanolamine (1-18:0, 2-16:1) => H+ + S-adenosyl-L-homocysteine + phosphatidyl-N-methylethanolamine (1-18:0, 2-16:1) | endoplasmic reticulum membrane | 2.1.1.17, 2.1.1.71 | CHO2 or OPI3 | 22345606
phosphatidyl-N-methylethanolamine methyltransferase (1-18:0, 2-16:1), ER membrane | S-adenosyl-L-methionine + phosphatidyl-N-methylethanolamine (1-18:0, 2-16:1) => H+ + S-adenosyl-L-homocysteine + phosphatidyl-N,N-dimethylethanolamine (1-18:0, 2-16:1) | endoplasmic reticulum membrane | 2.1.1.17, 2.1.1.71 | OPI3 | 22345606
phosphatidyl-N,N-dimethylethanolamine methyltransferase (1-18:0, 2-16:1), ER membrane | S-adenosyl-L-methionine + phosphatidyl-N,N-dimethylethanolamine (1-18:0, 2-16:1) => H+ + S-adenosyl-L-homocysteine + phosphatidylcholine (1-18:0, 2-16:1) | endoplasmic reticulum membrane | 2.1.1.17, 2.1.1.71 | OPI3 | 22345606
PC phospholipase B (1-18:0, 2-16:1), ER membrane | H2O + phosphatidylcholine (1-18:0, 2-16:1) => H+ + palmitoleate + 1-acylglycerophosphocholine (18:0) | endoplasmic reticulum membrane | 3.1.1.5 | NTE1 | 22345606
LPC phospholipase B (18:0), ER membrane | H2O + 1-acylglycerophosphocholine (18:0) => H+ + stearate + sn-glycero-3-phosphocholine | endoplasmic reticulum membrane | 3.1.1.5 | NTE1 | 22345606
PE methyltransferase (1-18:1, 2-16:1), ER membrane | S-adenosyl-L-methionine + phosphatidylethanolamine (1-18:1, 2-16:1) => H+ + S-adenosyl-L-homocysteine + phosphatidyl-N-methylethanolamine (1-18:1, 2-16:1) | endoplasmic reticulum membrane | 2.1.1.17, 2.1.1.71 | CHO2 or OPI3 | 22345606
phosphatidyl-N-methylethanolamine methyltransferase (1-18:1, 2-16:1), ER membrane | S-adenosyl-L-methionine + phosphatidyl-N-methylethanolamine (1-18:1, 2-16:1) => H+ + S-adenosyl-L-homocysteine + phosphatidyl-N,N-dimethylethanolamine (1-18:1, 2-16:1) | endoplasmic reticulum membrane | 2.1.1.17, 2.1.1.71 | OPI3 | 22345606
phosphatidyl-N,N-dimethylethanolamine methyltransferase (1-18:1, 2-16:1), ER membrane | S-adenosyl-L-methionine + phosphatidyl-N,N-dimethylethanolamine (1-18:1, 2-16:1) => H+ + S-adenosyl-L-homocysteine + phosphatidylcholine (1-18:1, 2-16:1) | endoplasmic reticulum membrane | 2.1.1.17, 2.1.1.71 | OPI3 | 22345606
PC phospholipase B (1-18:1, 2-16:1), ER membrane | H2O + phosphatidylcholine (1-18:1, 2-16:1) => H+ + palmitoleate + 1-acylglycerophosphocholine (18:1) | endoplasmic reticulum membrane | 3.1.1.5 | NTE1 | 22345606
LPC phospholipase B (18:1), ER membrane | H2O + 1-acylglycerophosphocholine (18:1) => H+ + oleate + sn-glycero-3-phosphocholine | endoplasmic reticulum membrane | 3.1.1.5 | NTE1 | 22345606
PE methyltransferase (1-16:0, 2-18:1), ER membrane | S-adenosyl-L-methionine + phosphatidylethanolamine (1-16:0, 2-18:1) => H+ + S-adenosyl-L-homocysteine + phosphatidyl-N-methylethanolamine (1-16:0, 2-18:1) | endoplasmic reticulum membrane | 2.1.1.17, 2.1.1.71 | CHO2 or OPI3 | 22345606
phosphatidyl-N-methylethanolamine methyltransferase (1-16:0, 2-18:1), ER membrane | S-adenosyl-L-methionine + phosphatidyl-N-methylethanolamine (1-16:0, 2-18:1) => H+ + S-adenosyl-L-homocysteine + phosphatidyl-N,N-dimethylethanolamine (1-16:0, 2-18:1) | endoplasmic reticulum membrane | 2.1.1.17, 2.1.1.71 | OPI3 | 22345606
phosphatidyl-N,N-dimethylethanolamine methyltransferase (1-16:0, 2-18:1), ER membrane | S-adenosyl-L-methionine + phosphatidyl-N,N-dimethylethanolamine (1-16:0, 2-18:1) => H+ + S-adenosyl-L-homocysteine + phosphatidylcholine (1-16:0, 2-18:1) | endoplasmic reticulum membrane | 2.1.1.17, 2.1.1.71 | OPI3 | 22345606
PC phospholipase B (1-16:0, 2-18:1), ER membrane | H2O + phosphatidylcholine (1-16:0, 2-18:1) => H+ + oleate + 1-acylglycerophosphocholine (16:0) | endoplasmic reticulum membrane | 3.1.1.5 | NTE1 | 22345606
PE methyltransferase (1-16:1, 2-18:1), ER membrane | S-adenosyl-L-methionine + phosphatidylethanolamine (1-16:1, 2-18:1) => H+ + S-adenosyl-L-homocysteine + phosphatidyl-N-methylethanolamine (1-16:1, 2-18:1) | endoplasmic reticulum membrane | 2.1.1.17, 2.1.1.71 | CHO2 or OPI3 | 22345606
phosphatidyl-N-methylethanolamine methyltransferase (1-16:1, 2-18:1), ER membrane | S-adenosyl-L-methionine + phosphatidyl-N-methylethanolamine (1-16:1, 2-18:1) => H+ + S-adenosyl-L-homocysteine + phosphatidyl-N,N-dimethylethanolamine (1-16:1, 2-18:1) | endoplasmic reticulum membrane | 2.1.1.17, 2.1.1.71 | OPI3 | 22345606
phosphatidyl-N,N-dimethylethanolamine methyltransferase (1-16:1, 2-18:1), ER membrane | S-adenosyl-L-methionine + phosphatidyl-N,N-dimethylethanolamine (1-16:1, 2-18:1) => H+ + S-adenosyl-L-homocysteine + phosphatidylcholine (1-16:1, 2-18:1) | endoplasmic reticulum membrane | 2.1.1.17, 2.1.1.71 | OPI3 | 22345606
PC phospholipase B (1-16:1, 2-18:1), ER membrane | H2O + phosphatidylcholine (1-16:1, 2-18:1) => H+ + oleate + 1-acylglycerophosphocholine (16:1) | endoplasmic reticulum membrane | 3.1.1.5 | NTE1 | 22345606
PE methyltransferase (1-18:0, 2-18:1), ER membrane | S-adenosyl-L-methionine + phosphatidylethanolamine (1-18:0, 2-18:1) => H+ + S-adenosyl-L-homocysteine + phosphatidyl-N-methylethanolamine (1-18:0, 2-18:1) | endoplasmic reticulum membrane | 2.1.1.17, 2.1.1.71 | CHO2 or OPI3 | 22345606
phosphatidyl-N-methylethanolamine methyltransferase (1-18:0, 2-18:1), ER membrane | S-adenosyl-L-methionine + phosphatidyl-N-methylethanolamine (1-18:0, 2-18:1) => H+ + S-adenosyl-L-homocysteine + phosphatidyl-N,N-dimethylethanolamine (1-18:0, 2-18:1) | endoplasmic reticulum membrane | 2.1.1.17, 2.1.1.71 | OPI3 | 22345606
phosphatidyl-N,N-dimethylethanolamine methyltransferase (1-18:0, 2-18:1), ER membrane | S-adenosyl-L-methionine + phosphatidyl-N,N-dimethylethanolamine (1-18:0, 2-18:1) => H+ + S-adenosyl-L-homocysteine + phosphatidylcholine (1-18:0, 2-18:1) | endoplasmic reticulum membrane | 2.1.1.17, 2.1.1.71 | OPI3 | 22345606
PC phospholipase B (1-18:0, 2-18:1), ER membrane | H2O + phosphatidylcholine (1-18:0, 2-18:1) => H+ + oleate + 1-acylglycerophosphocholine (18:0) | endoplasmic reticulum membrane | 3.1.1.5 | NTE1 | 22345606
PE methyltransferase (1-18:1, 2-18:1), ER membrane | S-adenosyl-L-methionine + phosphatidylethanolamine (1-18:1, 2-18:1) => H+ + S-adenosyl-L-homocysteine + phosphatidyl-N-methylethanolamine (1-18:1, 2-18:1) | endoplasmic reticulum membrane | 2.1.1.17, 2.1.1.71 | CHO2 or OPI3 | 22345606
phosphatidyl-N-methylethanolamine methyltransferase (1-18:1, 2-18:1), ER membrane | S-adenosyl-L-methionine + phosphatidyl-N-methylethanolamine (1-18:1, 2-18:1) => H+ + S-adenosyl-L-homocysteine + phosphatidyl-N,N-dimethylethanolamine (1-18:1, 2-18:1) | endoplasmic reticulum membrane | 2.1.1.17, 2.1.1.71 | OPI3 | 22345606
phosphatidyl-N,N-dimethylethanolamine methyltransferase (1-18:1, 2-18:1), ER membrane | S-adenosyl-L-methionine + phosphatidyl-N,N-dimethylethanolamine (1-18:1, 2-18:1) => H+ + S-adenosyl-L-homocysteine + phosphatidylcholine (1-18:1, 2-18:1) | endoplasmic reticulum membrane | 2.1.1.17, 2.1.1.71 | OPI3 | 22345606
PC phospholipase B (1-18:1, 2-18:1), ER membrane | H2O + phosphatidylcholine (1-18:1, 2-18:1) => H+ + oleate + 1-acylglycerophosphocholine (18:1) | endoplasmic reticulum membrane | 3.1.1.5 | NTE1 | 22345606
cholinephosphotransferase (1-16:0, 2-16:1), ER membrane | diglyceride (1-16:0, 2-16:1) + CDP-choline => H+ + CMP + phosphatidylcholine (1-16:0, 2-16:1) | endoplasmic reticulum membrane | 2.7.8.1, 2.7.8.2 | EPT1 or CPT1 | 22345606
cholinephosphotransferase (1-16:1, 2-16:1), ER membrane | diglyceride (1-16:1, 2-16:1) + CDP-choline => H+ + CMP + phosphatidylcholine (1-16:1, 2-16:1) | endoplasmic reticulum membrane | 2.7.8.1, 2.7.8.2 | EPT1 or CPT1 | 22345606
cholinephosphotransferase (1-18:0, 2-16:1), ER membrane | diglyceride (1-18:0, 2-16:1) + CDP-choline => H+ + CMP + phosphatidylcholine (1-18:0, 2-16:1) | endoplasmic reticulum membrane | 2.7.8.1, 2.7.8.2 | EPT1 or CPT1 | 22345606
cholinephosphotransferase (1-18:1, 2-16:1), ER membrane | diglyceride (1-18:1, 2-16:1) + CDP-choline => H+ + CMP + phosphatidylcholine (1-18:1, 2-16:1) | endoplasmic reticulum membrane | 2.7.8.1, 2.7.8.2 | EPT1 or CPT1 | 22345606
cholinephosphotransferase (1-16:0, 2-18:1), ER membrane | diglyceride (1-16:0, 2-18:1) + CDP-choline => H+ + CMP + phosphatidylcholine (1-16:0, 2-18:1) | endoplasmic reticulum membrane | 2.7.8.1, 2.7.8.2 | EPT1 or CPT1 | 22345606
cholinephosphotransferase (1-16:1, 2-18:1), ER membrane | diglyceride (1-16:1, 2-18:1) + CDP-choline => H+ + CMP + phosphatidylcholine (1-16:1, 2-18:1) | endoplasmic reticulum membrane | 2.7.8.1, 2.7.8.2 | EPT1 or CPT1 | 22345606
cholinephosphotransferase (1-18:0, 2-18:1), ER membrane | diglyceride (1-18:0, 2-18:1) + CDP-choline => H+ + CMP + phosphatidylcholine (1-18:0, 2-18:1) | endoplasmic reticulum membrane | 2.7.8.1, 2.7.8.2 | EPT1 or CPT1 | 22345606
cholinephosphotransferase (1-18:1, 2-18:1), ER membrane | diglyceride (1-18:1, 2-18:1) + CDP-choline => H+ + CMP + phosphatidylcholine (1-18:1, 2-18:1) | endoplasmic reticulum membrane | 2.7.8.1, 2.7.8.2 | EPT1 or CPT1 | 22345606
CL (1-16:0, 2-16:1, 3-16:0, 4-16:1) phospholipase (1-position), mitochondrial membrane | H2O + cardiolipin (1-16:0, 2-16:1, 3-16:0, 4-16:1) => H+ + monolysocardiolipin (2-16:1, 3-16:0, 4-16:1) + palmitate | mitochondrial membrane | 3.5.1.- | CLD1 | 22345606
MLCL (2-16:1, 3-16:0, 4-16:1):PC (1-18:1, 2-16:1) acyltransferase, mitochondrial membrane | monolysocardiolipin (2-16:1, 3-16:0, 4-16:1) + phosphatidylcholine (1-18:1, 2-16:1) <=> cardiolipin (1-16:1, 2-16:1, 3-16:0, 4-16:1) + 1-acylglycerophosphocholine (18:1) | mitochondrial membrane | 2.3.1.23 | TAZ1 | 22345606
CL (1-16:1, 2-16:1, 3-16:0, 4-16:1) phospholipase (3-position), mitochondrial membrane | H2O + cardiolipin (1-16:1, 2-16:1, 3-16:0, 4-16:1) => H+ + palmitate + monolysocardiolipin (1-16:1, 2-16:1, 4-16:1) | mitochondrial membrane | 3.5.1.- | CLD1 | 22345606
MLCL (1-16:1, 2-16:1, 4-16:1):PC (1-18:1, 2-16:1) acyltransferase, mitochondrial membrane | monolysocardiolipin (1-16:1, 2-16:1, 4-16:1) + phosphatidylcholine (1-18:1, 2-16:1) <=> cardiolipin (1-16:1, 2-16:1, 3-16:1, 4-16:1) + 1-acylglycerophosphocholine (18:1) | mitochondrial membrane | 2.3.1.23 | TAZ1 | 22345606
MLCL (2-16:1, 3-16:1, 4-16:1):PC (1-18:0, 2-16:1) acyltransferase, mitochondrial membrane | monolysocardiolipin (2-16:1, 3-16:1, 4-16:1) + phosphatidylcholine (1-18:0, 2-16:1) <=> cardiolipin (1-16:1, 2-16:1, 3-16:1, 4-16:1) + 1-acylglycerophosphocholine (18:0) | mitochondrial membrane | 2.3.1.23 | TAZ1 | 22345606
MLCL (1-16:0, 2-16:1, 4-16:1):PC (1-18:0, 2-16:1) acyltransferase, mitochondrial membrane | monolysocardiolipin (1-16:0, 2-16:1, 4-16:1) + phosphatidylcholine (1-18:0, 2-16:1) <=> cardiolipin (1-16:0, 2-16:1, 3-16:1, 4-16:1) + 1-acylglycerophosphocholine (18:0) | mitochondrial membrane | 2.3.1.23 | TAZ1 | 22345606
CL (1-16:0, 2-16:1, 3-16:1, 4-16:1) phospholipase (1-position), mitochondrial membrane | H2O + cardiolipin (1-16:0, 2-16:1, 3-16:1, 4-16:1) => H+ + palmitate + monolysocardiolipin (2-16:1, 3-16:1, 4-16:1) | mitochondrial membrane | 3.5.1.- | CLD1 | 22345606
MLCL (1-16:0, 2-18:1, 4-16:1):PC (1-18:0, 2-18:1) acyltransferase, mitochondrial membrane | monolysocardiolipin (1-16:0, 2-18:1, 4-16:1) + phosphatidylcholine (1-18:0, 2-18:1) <=> cardiolipin (1-16:0, 2-18:1, 3-18:1, 4-16:1) + 1-acylglycerophosphocholine (18:0) | mitochondrial membrane | 2.3.1.23 | TAZ1 | 22345606
CL (1-16:0, 2-18:1, 3-18:1, 4-16:1) phospholipase (1-position), mitochondrial membrane | H2O + cardiolipin (1-16:0, 2-18:1, 3-18:1, 4-16:1) => H+ + palmitate + monolysocardiolipin (2-18:1, 3-18:1, 4-16:1) | mitochondrial membrane | 3.5.1.- | CLD1 | 22345606
lysoPC acyltransferase (1-18:0, 2-16:1), mitochondrial membrane | 1-acylglycerophosphocholine (18:0) + palmitoleoyl-CoA(4-) => phosphatidylcholine (1-18:0, 2-16:1) + CoA | mitochondrial membrane | - | - | -
lysoPC acyltransferase (1-18:0, 2-18:1), mitochondrial membrane | 1-acylglycerophosphocholine (18:0) + oleoyl-CoA => phosphatidylcholine (1-18:0, 2-18:1) + CoA | mitochondrial membrane | - | - | -
MLCL (1-16:0, 2-16:1, 4-18:1):PC (1-18:1, 2-16:1) acyltransferase, mitochondrial membrane | monolysocardiolipin (1-16:0, 2-16:1, 4-18:1) + phosphatidylcholine (1-18:1, 2-16:1) <=> cardiolipin (1-16:0, 2-16:1, 3-16:1, 4-18:1) + 1-acylglycerophosphocholine (18:1) | mitochondrial membrane | 2.3.1.23 | TAZ1 | 22345606
CL (1-16:0, 2-16:1, 3-16:1, 4-18:1) phospholipase (1-position), mitochondrial membrane | H2O + cardiolipin (1-16:0, 2-16:1, 3-16:1, 4-18:1) => H+ + palmitate + monolysocardiolipin (2-16:1, 3-16:1, 4-18:1) | mitochondrial membrane | 3.5.1.- | CLD1 | 22345606
lysoPC acyltransferase (1-18:1, 2-16:1), mitochondrial membrane | 1-acylglycerophosphocholine (18:1) + palmitoleoyl-CoA(4-) => phosphatidylcholine (1-18:1, 2-16:1) + CoA | mitochondrial membrane | - | - | -
lysoPC acyltransferase (1-18:1, 2-18:1), mitochondrial membrane | 1-acylglycerophosphocholine (18:1) + oleoyl-CoA => phosphatidylcholine (1-18:1, 2-18:1) + CoA | mitochondrial membrane | - | - | -
CL (1-16:0, 2-16:1, 3-18:0, 4-16:1) phospholipase (1-position), mitochondrial membrane | H2O + cardiolipin (1-16:0, 2-16:1, 3-18:0, 4-16:1) => H+ + palmitate + monolysocardiolipin (2-16:1, 3-18:0, 4-16:1) | mitochondrial membrane | 3.5.1.- | CLD1 | 22345606
CL (1-16:0, 2-16:1, 3-16:0, 4-18:1) phospholipase (1-position), mitochondrial membrane | H2O + cardiolipin (1-16:0, 2-16:1, 3-16:0, 4-18:1) => H+ + palmitate + monolysocardiolipin (2-16:1, 3-16:0, 4-18:1) | mitochondrial membrane | 3.5.1.- | CLD1 | 22345606
CL (1-18:0, 2-16:1, 3-16:0, 4-16:1) phospholipase (1-position), mitochondrial membrane | H2O + cardiolipin (1-18:0, 2-16:1, 3-16:0, 4-16:1) => H+ + monolysocardiolipin (2-16:1, 3-16:0, 4-16:1) + stearate | mitochondrial membrane | 3.5.1.- | CLD1 | 22345606
CL (1-18:0, 2-16:1, 3-16:1, 4-16:1) phospholipase (1-position), mitochondrial membrane | H2O + cardiolipin (1-18:0, 2-16:1, 3-16:1, 4-16:1) => H+ + monolysocardiolipin (2-16:1, 3-16:1, 4-16:1) + stearate | mitochondrial membrane | 3.5.1.- | CLD1 | 22345606
CL (1-18:0, 2-16:1, 3-18:0, 4-16:1) phospholipase (1-position), mitochondrial membrane | H2O + cardiolipin (1-18:0, 2-16:1, 3-18:0, 4-16:1) => H+ + monolysocardiolipin (2-16:1, 3-18:0, 4-16:1) + stearate | mitochondrial membrane | 3.5.1.- | CLD1 | 22345606
CL (1-18:0, 2-16:1, 3-18:1, 4-16:1) phospholipase (1-position), mitochondrial membrane | H2O + cardiolipin (1-18:0, 2-16:1, 3-18:1, 4-16:1) => H+ + monolysocardiolipin (2-16:1, 3-18:1, 4-16:1) + stearate | mitochondrial membrane | 3.5.1.- | CLD1 | 22345606
CL (1-18:0, 2-16:1, 3-16:0, 4-18:1) phospholipase (1-position), mitochondrial membrane | H2O + cardiolipin (1-18:0, 2-16:1, 3-16:0, 4-18:1) => H+ + monolysocardiolipin (2-16:1, 3-16:0, 4-18:1) + stearate | mitochondrial membrane | 3.5.1.- | CLD1 | 22345606
CL (1-18:0, 2-16:1, 3-16:1, 4-18:1) phospholipase (1-position), mitochondrial membrane | H2O + cardiolipin (1-18:0, 2-16:1, 3-16:1, 4-18:1) => H+ + monolysocardiolipin (2-16:1, 3-16:1, 4-18:1) + stearate | mitochondrial membrane | 3.5.1.- | CLD1 | 22345606
CL (1-16:0, 2-18:1, 3-16:0, 4-16:1) phospholipase (1-position), mitochondrial membrane | H2O + cardiolipin (1-16:0, 2-18:1, 3-16:0, 4-16:1) => H+ + palmitate + monolysocardiolipin (2-18:1, 3-16:0, 4-16:1) | mitochondrial membrane | 3.5.1.- | CLD1 | 22345606
CL (1-16:0, 2-18:1, 3-16:1, 4-16:1) phospholipase (1-position), mitochondrial membrane | H2O + cardiolipin (1-16:0, 2-18:1, 3-16:1, 4-16:1) => H+ + palmitate + monolysocardiolipin (2-18:1, 3-16:1, 4-16:1) | mitochondrial membrane | 3.5.1.- | CLD1 | 22345606
CL (1-16:0, 2-18:1, 3-18:0, 4-16:1) phospholipase (1-position), mitochondrial membrane | H2O + cardiolipin (1-16:0, 2-18:1, 3-18:0, 4-16:1) => H+ + palmitate + monolysocardiolipin (2-18:1, 3-18:0, 4-16:1) | mitochondrial membrane | 3.5.1.- | CLD1 | 22345606
CL (1-16:0, 2-18:1, 3-16:0, 4-18:1) phospholipase (1-position), mitochondrial membrane | H2O + cardiolipin (1-16:0, 2-18:1, 3-16:0, 4-18:1) => H+ + palmitate + monolysocardiolipin (2-18:1, 3-16:0, 4-18:1) | mitochondrial membrane | 3.5.1.- | CLD1 | 22345606
CL (1-16:0, 2-18:1, 3-16:1, 4-18:1) phospholipase (1-position), mitochondrial membrane | H2O + cardiolipin (1-16:0, 2-18:1, 3-16:1, 4-18:1) => H+ + palmitate + monolysocardiolipin (2-18:1, 3-16:1, 4-18:1) | mitochondrial membrane | 3.5.1.- | CLD1 | 22345606
CL (1-16:0, 2-16:1, 3-16:0, 4-16:1) phospholipase (3-position), mitochondrial membrane | H2O + cardiolipin (1-16:0, 2-16:1, 3-16:0, 4-16:1) => H+ + palmitate + monolysocardiolipin (1-16:0, 2-16:1, 4-16:1) | mitochondrial membrane | 3.5.1.- | CLD1 | 22345606
MLCL (1-16:0, 2-16:1, 4-16:1):PC (1-16:0, 2-18:1) acyltransferase, mitochondrial membrane | monolysocardiolipin (1-16:0, 2-16:1, 4-16:1) + phosphatidylcholine (1-16:0, 2-18:1) <=> cardiolipin (1-16:0, 2-16:1, 3-18:1, 4-16:1) + 1-acylglycerophosphocholine (16:0) | mitochondrial membrane | 2.3.1.23 | TAZ1 | 22345606
CL (1-16:0, 2-16:1, 3-18:1, 4-16:1) phospholipase (1-position), mitochondrial membrane | H2O + cardiolipin (1-16:0, 2-16:1, 3-18:1, 4-16:1) => H+ + palmitate + monolysocardiolipin (2-16:1, 3-18:1, 4-16:1) | mitochondrial membrane | 3.5.1.- | CLD1 | 22345606
lysoPC acyltransferase (1-16:0, 2-16:1), mitochondrial membrane | 1-acylglycerophosphocholine (16:0) + palmitoleoyl-CoA(4-) => phosphatidylcholine (1-16:0, 2-16:1) + CoA | mitochondrial membrane | - | - | -
lysoPC acyltransferase (1-16:0, 2-18:1), mitochondrial membrane | 1-acylglycerophosphocholine (16:0) + oleoyl-CoA => phosphatidylcholine (1-16:0, 2-18:1) + CoA | mitochondrial membrane | - | - | -
CL (1-16:0, 2-16:1, 3-18:0, 4-16:1) phospholipase (3-position), mitochondrial membrane | H2O + cardiolipin (1-16:0, 2-16:1, 3-18:0, 4-16:1) => H+ + stearate + monolysocardiolipin (1-16:0, 2-16:1, 4-16:1) | mitochondrial membrane | 3.5.1.- | CLD1 | 22345606
CL (1-16:0, 2-16:1, 3-16:0, 4-18:1) phospholipase (3-position), mitochondrial membrane | H2O + cardiolipin (1-16:0, 2-16:1, 3-16:0, 4-18:1) => H+ + palmitate + monolysocardiolipin (1-16:0, 2-16:1, 4-18:1) | mitochondrial membrane | 3.5.1.- | CLD1 | 22345606
CL (1-16:1, 2-16:1, 3-18:0, 4-16:1) phospholipase (3-position), mitochondrial membrane | H2O + cardiolipin (1-16:1, 2-16:1, 3-18:0, 4-16:1) => H+ + stearate + monolysocardiolipin (1-16:1, 2-16:1, 4-16:1) | mitochondrial membrane | 3.5.1.- | CLD1 | 22345606
CL (1-16:1, 2-16:1, 3-16:0, 4-18:1) phospholipase (3-position), mitochondrial membrane | H2O + cardiolipin (1-16:1, 2-16:1, 3-16:0, 4-18:1) => H+ + palmitate + monolysocardiolipin (1-16:1, 2-16:1, 4-18:1) | mitochondrial membrane | 3.5.1.- | CLD1 | 22345606
CL (1-18:0, 2-16:1, 3-16:0, 4-16:1) phospholipase (3-position), mitochondrial membrane | H2O + cardiolipin (1-18:0, 2-16:1, 3-16:0, 4-16:1) => H+ + palmitate + monolysocardiolipin (1-18:0, 2-16:1, 4-16:1) | mitochondrial membrane | 3.5.1.- | CLD1 | 22345606
CL (1-18:0, 2-16:1, 3-18:0, 4-16:1) phospholipase (3-position), mitochondrial membrane | H2O + cardiolipin (1-18:0, 2-16:1, 3-18:0, 4-16:1) => H+ + stearate + monolysocardiolipin (1-18:0, 2-16:1, 4-16:1) | mitochondrial membrane | 3.5.1.- | CLD1 | 22345606
CL (1-18:0, 2-16:1, 3-16:0, 4-18:1) phospholipase (3-position), mitochondrial membrane | H2O + cardiolipin (1-18:0, 2-16:1, 3-16:0, 4-18:1) => H+ + palmitate + monolysocardiolipin (1-18:0, 2-16:1, 4-18:1) | mitochondrial membrane | 3.5.1.- | CLD1 | 22345606
CL (1-18:1, 2-16:1, 3-16:0, 4-16:1) phospholipase (3-position), mitochondrial membrane | H2O + cardiolipin (1-18:1, 2-16:1, 3-16:0, 4-16:1) => H+ + palmitate + monolysocardiolipin (1-18:1, 2-16:1, 4-16:1) | mitochondrial membrane | 3.5.1.- | CLD1 | 22345606
CL (1-18:1, 2-16:1, 3-18:0, 4-16:1) phospholipase (3-position), mitochondrial membrane | H2O + cardiolipin (1-18:1, 2-16:1, 3-18:0, 4-16:1) => H+ + stearate + monolysocardiolipin (1-18:1, 2-16:1, 4-16:1) | mitochondrial membrane | 3.5.1.- | CLD1 | 22345606
CL (1-18:1, 2-16:1, 3-16:0, 4-18:1) phospholipase (3-position), mitochondrial membrane | H2O + cardiolipin (1-18:1, 2-16:1, 3-16:0, 4-18:1) => H+ + palmitate + monolysocardiolipin (1-18:1, 2-16:1, 4-18:1) | mitochondrial membrane | 3.5.1.- | CLD1 | 22345606
CL (1-16:0, 2-18:1, 3-16:0, 4-16:1) phospholipase (3-position), mitochondrial membrane | H2O + cardiolipin (1-16:0, 2-18:1, 3-16:0, 4-16:1) => H+ + palmitate + monolysocardiolipin (1-16:0, 2-18:1, 4-16:1) | mitochondrial membrane | 3.5.1.- | CLD1 | 22345606
CL (1-16:0, 2-18:1, 3-18:0, 4-16:1) phospholipase (3-position), mitochondrial membrane | H2O + cardiolipin (1-16:0, 2-18:1, 3-18:0, 4-16:1) => H+ + stearate + monolysocardiolipin (1-16:0, 2-18:1, 4-16:1) | mitochondrial membrane | 3.5.1.- | CLD1 | 22345606
CL (1-16:0, 2-18:1, 3-16:0, 4-18:1) phospholipase (3-position), mitochondrial membrane | H2O + cardiolipin (1-16:0, 2-18:1, 3-16:0, 4-18:1) => H+ + palmitate + monolysocardiolipin (1-16:0, 2-18:1, 4-18:1) | mitochondrial membrane | 3.5.1.- | CLD1 | 22345606
CL (1-16:1, 2-18:1, 3-16:0, 4-16:1) phospholipase (3-position), mitochondrial membrane | H2O + cardiolipin (1-16:1, 2-18:1, 3-16:0, 4-16:1) => H+ + palmitate + monolysocardiolipin (1-16:1, 2-18:1, 4-16:1) | mitochondrial membrane | 3.5.1.- | CLD1 | 22345606
CL (1-16:1, 2-18:1, 3-18:0, 4-16:1) phospholipase (3-position), mitochondrial membrane | H2O + cardiolipin (1-16:1, 2-18:1, 3-18:0, 4-16:1) => H+ + stearate + monolysocardiolipin (1-16:1, 2-18:1, 4-16:1) | mitochondrial membrane | 3.5.1.- | CLD1 | 22345606
CL (1-16:1, 2-18:1, 3-16:0, 4-18:1) phospholipase (3-position), mitochondrial membrane | H2O + cardiolipin (1-16:1, 2-18:1, 3-16:0, 4-18:1) => H+ + palmitate + monolysocardiolipin (1-16:1, 2-18:1, 4-18:1) | mitochondrial membrane | 3.5.1.- | CLD1 | 22345606
lysoPC acyltransferase (1-16:1, 2-16:1), mitochondrial membrane | 1-acylglycerophosphocholine (16:1) + palmitoleoyl-CoA(4-) => phosphatidylcholine (1-16:1, 2-16:1) + CoA | mitochondrial membrane | - | - | -
lysoPC acyltransferase (1-16:1, 2-18:1), mitochondrial membrane | 1-acylglycerophosphocholine (16:1) + oleoyl-CoA => phosphatidylcholine (1-16:1, 2-18:1) + CoA | mitochondrial membrane | - | - | -
PC phospholipase B (1-18:0, 2-18:1), cell envelope | H2O + phosphatidylcholine (1-18:0, 2-18:1) => H+ + 1-acylglycerophosphocholine (18:0) + oleate | cell envelope | 3.1.1.5 | PLB1 | 22345606
PE phospholipase B (1-18:1, 2-16:1), cell envelope | H2O + phosphatidylethanolamine (1-18:1, 2-16:1) => H+ + palmitoleate + 1-acylglycerophosphoethanolamine (18:1) | cell envelope | 3.1.1.5 | PLB2 or PLB1 | 22345606
LPE phospholipase B (18:0), cell envelope | H2O + 1-acylglycerophosphoethanolamine (18:0) => H+ + stearate + sn-glycero-3-phosphoethanolamine | cell envelope | 3.1.1.5 | PLB2 or PLB1 | 22345606
PC phospholipase D (1-18:0, 2-16:1), cell envelope | H+ + H2O + phosphatidylcholine (1-18:0, 2-16:1) => choline + phosphatidate (1-18:0, 2-16:1) | cell envelope | 3.1.4.4 | SPO14 | 22345606
glycerol-3-phosphate dehydrogenase (fad) | FAD + glycerol 3-phosphate + H+ => dihydroxyacetone phosphate + FADH2 | mitochondrion | 1.1.5.3 | GUT2 | -
glycerol-3-phosphate dehydrogenase (NAD) | dihydroxyacetone phosphate + H+ + NADH => glycerol 3-phosphate + NAD | mitochondrion | 1.1.1.8 | GPD2 | -

Genes: CKI1, EKI1, GUT2, GPD1, GPD2, ECT1, AYR1, CDS1, CHO1, CST26, PSD1, PSD2, CHO2, OPI3, EPT1, CPT1, CLD1, TAZ1, NTE1, PLB1, PLB2, SPO14

Subsystem: Glycerophospholipid metabolism